Path2Models BMID000000141361: D-Arginine and D-ornithine metabolism
Organism: Escherichia fergusonii (strain ATCC 35469 / DSM 13698 / CDC 0568-73)
1 reaction.
The model assigns no subsystems; reactions are grouped by the KEGG pathway of their KEGG reaction, so a group may be only a fragment of its pathway. Arrows are two-way because the pipeline did not curate directions.

1. ornithine racemase (MNXR6486_i), EC 5.1.1.10, 5.1.1.12, 5.1.1.9
   L-ornithinium(1+) <=> D-ornithinium(1+)  (intracellular)